One subsystem of MYb174 (Mvgnu/glyclact), a genome-scale metabolic model of an organism or community that the file does not name: 20 reactions and 19 genes.
The model file names no subsystems; reactions are grouped by the subsystem or pathway that their identifiers have in BiGG, VMH, KEGG or MetaCyc, so a group may be only a fragment of its pathway.

- L-alanine-L-glutamate [periplasm] + ATP [cytosol] + H2O [cytosol] => L-alanine-L-glutamate [cytosol] + ADP [cytosol] + H+ [cytosol] + Phosphate [cytosol]. L Alaninylglutamate  LalaLglu  transport via ABC system  periplasm, encoded by ELFHFFJB_00400 and ELFHFFJB_00401 and ELFHFFJB_01867.
- L alaninylhistidine [periplasm] + ATP [cytosol] + H2O [cytosol] => ADP [cytosol] + L alaninylhistidine [cytosol] + H+ [cytosol] + Phosphate [cytosol]. L Alaninylhistidine  Ala His  transport via ABC system  periplasm, encoded by ELFHFFJB_00400 and ELFHFFJB_00401 and ELFHFFJB_01867.
- L alaninylleucine [periplasm] + ATP [cytosol] + H2O [cytosol] => ADP [cytosol] + L alaninylleucine [cytosol] + H+ [cytosol] + Phosphate [cytosol]. L Alaninylleucine  Ala Leu  transport via ABC system  periplasm, encoded by ELFHFFJB_00400 and ELFHFFJB_00401 and ELFHFFJB_01867.
- L alaninylthreonine [periplasm] + ATP [cytosol] + H2O [cytosol] => ADP [cytosol] + L alaninylthreonine [cytosol] + H+ [cytosol] + Phosphate [cytosol]. L Alaninylthreonine  Ala thr  transport via ABC system  periplasm, encoded by ELFHFFJB_00400 and ELFHFFJB_00401 and ELFHFFJB_01867.
- L alaninyltryptophan [periplasm] + ATP [cytosol] + H2O [cytosol] => ADP [cytosol] + L alaninyltryptophan [cytosol] + H+ [cytosol] + Phosphate [cytosol]. L Alaninyltryptophan  Ala Trp  transport via ABC system  periplasm, encoded by ELFHFFJB_00400 and ELFHFFJB_00401 and ELFHFFJB_01867.
- ATP [cytosol] + Choline sulfate [periplasm] + H2O [cytosol] => ADP [cytosol] + Choline sulfate [cytosol] + H+ [cytosol] + Phosphate [cytosol]. Choline sulfate ABC transporter, encoded by (ELFHFFJB_01037 and ELFHFFJB_01038 and ELFHFFJB_01039) or (ELFHFFJB_01037 and ELFHFFJB_01039 and ELFHFFJB_01040). MetaNetX MNXR96706.
- ATP [cytosol] + H2O [cytosol] + D-Lysine [periplasm] => ADP [cytosol] + H+ [cytosol] + D-Lysine [cytosol] + Phosphate [cytosol]. D lysine transport via ABC system  periplasm, encoded by ELFHFFJB_01715 or ELFHFFJB_01777.
- ATP [cytosol] + L glycinylglutamine [periplasm] + H2O [cytosol] => ADP [cytosol] + L glycinylglutamine [cytosol] + H+ [cytosol] + Phosphate [cytosol]. L Glycinylglutamine  Gly Gln  transport via ABC system  periplasm, encoded by ELFHFFJB_00400 and ELFHFFJB_00401 and ELFHFFJB_01867.
- ATP [cytosol] + L glycinylglutamate [periplasm] + H2O [cytosol] => ADP [cytosol] + L glycinylglutamate [cytosol] + H+ [cytosol] + Phosphate [cytosol]. L Glycinylglutamate  Gly Glu  transport via ABC system  periplasm, encoded by ELFHFFJB_00400 and ELFHFFJB_00401 and ELFHFFJB_01867.
- ATP [cytosol] + Glycylglycine [periplasm] + H2O [cytosol] => ADP [cytosol] + Glycylglycine [cytosol] + H+ [cytosol] + Phosphate [cytosol]. L Glycinilglycine  Gly Gly  transport via ABC system  periplasm, encoded by ELFHFFJB_00400 and ELFHFFJB_00401 and ELFHFFJB_01867.
- ATP [cytosol] + L Glycinylmethionine [periplasm] + H2O [cytosol] => ADP [cytosol] + L Glycinylmethionine [cytosol] + H+ [cytosol] + Phosphate [cytosol]. L Glycinylmethionine  Gly Met  transport via ABC system  periplasm, encoded by ELFHFFJB_00400 and ELFHFFJB_00401 and ELFHFFJB_01867.
- ATP [cytosol] + Glycylphenylalanine [periplasm] + H2O [cytosol] => ADP [cytosol] + Glycylphenylalanine [cytosol] + H+ [cytosol] + Phosphate [cytosol]. L Glycinilphenylalanin  Gly Phe  transport via ABC system  periplasm, encoded by ELFHFFJB_00400 and ELFHFFJB_00401 and ELFHFFJB_01867.
- ATP [cytosol] + L glycinylserine [periplasm] + H2O [cytosol] => ADP [cytosol] + L glycinylserine [cytosol] + H+ [cytosol] + Phosphate [cytosol]. L Glycinylserine  Gly Ser  transport via ABC system  periplasm, encoded by ELFHFFJB_00400 and ELFHFFJB_00401 and ELFHFFJB_01867.
- ATP [cytosol] + H2O [cytosol] + L histidinylglycine [periplasm] => ADP [cytosol] + H+ [cytosol] + L histidinylglycine [cytosol] + Phosphate [cytosol]. L Histidinylglycine  His Gly  transport via ABC system  periplasm, encoded by ELFHFFJB_00400 and ELFHFFJB_00401 and ELFHFFJB_01867.
- ATP [cytosol] + H2O [cytosol] + L histidinylhistidine [periplasm] => ADP [cytosol] + H+ [cytosol] + L histidinylhistidine [cytosol] + Phosphate [cytosol]. L Histidinylhistidine  His His  transport via ABC system  periplasm, encoded by ELFHFFJB_00400 and ELFHFFJB_00401 and ELFHFFJB_01867.
- ATP [cytosol] + H2O [cytosol] + Leucylleucine [periplasm] => ADP [cytosol] + H+ [cytosol] + Leucylleucine [cytosol] + Phosphate [cytosol]. L leucylleucine  leuleu  transport via ABC system  periplasm, encoded by ELFHFFJB_00400 and ELFHFFJB_00401 and ELFHFFJB_01867.
- ATP [cytosol] + H2O [cytosol] + Phenylacetaldehyde [periplasm] => ADP [cytosol] + H+ [cytosol] + Phenylacetaldehyde [cytosol] + Phosphate [cytosol]. Phenylacetaldehyde transport via ABC system  periplasm, encoded by ELFHFFJB_04201.
- ATP [cytosol] + H2O [cytosol] + Phenethylamine [periplasm] => ADP [cytosol] + H+ [cytosol] + Phenethylamine [cytosol] + Phosphate [cytosol]. Phenyl ethylamine transport via ABC system  periplasm, encoded by ELFHFFJB_04201.
- ATP [cytosol] + H2O [cytosol] + Siroheme [periplasm] => ADP [cytosol] + H+ [cytosol] + Phosphate [cytosol] + Siroheme [cytosol]. Siroheme transport via ABC system  periplasm to cytosol, encoded by ELFHFFJB_00844 and ELFHFFJB_00845 and ELFHFFJB_00846.
- ATP [cytosol] + H2O [cytosol] + Urea [periplasm] => ADP [cytosol] + H+ [cytosol] + Phosphate [cytosol] + Urea [cytosol]. Urea transport via ABC system (periplasm), encoded by ELFHFFJB_02706 or (ELFHFFJB_01066 and ELFHFFJB_01067 and ELFHFFJB_01068 and ELFHFFJB_01069 and ELFHFFJB_01070). Rhea 32803, 32804; MetaNetX MNXR105155.

Subsystem: Transport, ABC system